Metabolic pathways - Streptomyces rapamycinicus (part 2 of 9)
KEGG pathway src01100
Organism: Streptomyces rapamycinicus (Prokaryotes > Bacteria > Actinomycetota > Streptomyces)
Projected from a reference pathway through KEGG orthologs, so not all of it need apply to this organism.

Glycolysis (Embden-Meyerhof pathway), glucose => pyruvate (module M00001, complete in this genome)
(6) D-Glyceraldehyde 3-phosphate <=> 3-Phospho-D-glyceroyl phosphate. D-Glyceraldehyde 3-phosphate + Orthophosphate + NAD+ <=> 3-Phospho-D-glyceroyl phosphate + NADH + H+ (R01061, EC 1.2.1.12). Catalysed by glyceraldehyde 3-phosphate dehydrogenase (phosphorylating): M271_04370, gapA (M271_36615), gapA (M271_48155).
(7) 3-Phospho-D-glyceroyl phosphate <=> 3-Phospho-D-glycerate. ATP + 3-Phospho-D-glycerate <=> ADP + 3-Phospho-D-glyceroyl phosphate (R01512, EC 2.7.2.3). Catalysed by phosphoglycerate kinase: pgk (M271_36620).
(8) 3-Phospho-D-glycerate <=> 2-Phospho-D-glycerate. 2-Phospho-D-glycerate <=> 3-Phospho-D-glycerate (R01518, EC 5.4.2.11). Catalysed by 2,3-bisphosphoglycerate-dependent phosphoglycerate mutase: gpmA (M271_27430).
(9) 2-Phospho-D-glycerate <=> Phosphoenolpyruvate. 2-Phospho-D-glycerate <=> Phosphoenolpyruvate + H2O (R00658, EC 4.2.1.11). Catalysed by enolase 1/2/3: eno (M271_29175).
(10) Phosphoenolpyruvate <=> Pyruvate. ATP + Pyruvate <=> ADP + Phosphoenolpyruvate (R00200, EC 2.7.1.40). Catalysed by pyruvate kinase: M271_16855, M271_36360.

Lysine biosynthesis, succinyl-DAP pathway, aspartate => lysine (module M00016, complete in this genome)
(1) L-Aspartate <=> 4-Phospho-L-aspartate. ATP + L-Aspartate <=> ADP + 4-Phospho-L-aspartate (R00480, EC 2.7.2.4). Catalysed by aspartate kinase: M271_26310.
(2) 4-Phospho-L-aspartate <=> L-Aspartate 4-semialdehyde. L-Aspartate 4-semialdehyde + Orthophosphate + NADP+ <=> 4-Phospho-L-aspartate + NADPH + H+ (R02291, EC 1.2.1.11). Catalysed by aspartate-semialdehyde dehydrogenase: M271_26315, M271_32000.
(3) L-Aspartate 4-semialdehyde <=> (2S,4S)-4-Hydroxy-2,3,4,5-tetrahydrodipicolinate. L-Aspartate 4-semialdehyde + Pyruvate <=> (2S,4S)-4-Hydroxy-2,3,4,5-tetrahydrodipicolinate + H2O (R10147, EC 4.3.3.7). Catalysed by 4-hydroxy-tetrahydrodipicolinate synthase: M271_11415, M271_15225, M271_36850, M271_38850, M271_39810, M271_40275.
(4) (2S,4S)-4-Hydroxy-2,3,4,5-tetrahydrodipicolinate <=> 2,3,4,5-Tetrahydrodipicolinate. 2,3,4,5-Tetrahydrodipicolinate + NAD+ + H2O <=> (2S,4S)-4-Hydroxy-2,3,4,5-tetrahydrodipicolinate + NADH + H+ (R04198, EC 1.17.1.8). Catalysed by 4-hydroxy-tetrahydrodipicolinate reductase: M271_15250. Alternatively: 2,3,4,5-Tetrahydrodipicolinate + NADP+ + H2O <=> (2S,4S)-4-Hydroxy-2,3,4,5-tetrahydrodipicolinate + NADPH + H+ (R04199, EC 1.17.1.8). Catalysed by 4-hydroxy-tetrahydrodipicolinate reductase: M271_15250.
(5) 2,3,4,5-Tetrahydrodipicolinate <=> N-Succinyl-2-L-amino-6-oxoheptanedioate. Succinyl-CoA + 2,3,4,5-Tetrahydrodipicolinate + H2O <=> CoA + N-Succinyl-2-L-amino-6-oxoheptanedioate (R04365, EC 2.3.1.117). Catalysed by 2,3,4,5-tetrahydropyridine-2,6-dicarboxylate N-succinyltransferase: M271_36755.
(6) N-Succinyl-2-L-amino-6-oxoheptanedioate <=> N-Succinyl-LL-2,6-diaminoheptanedioate. N-Succinyl-LL-2,6-diaminoheptanedioate + 2-Oxoglutarate <=> N-Succinyl-2-L-amino-6-oxoheptanedioate + L-Glutamate (R04475, EC 2.6.1.17). Catalysed by acetylornithine/N-succinyldiaminopimelate aminotransferase: argD (M271_10765); N-succinyldiaminopimelate aminotransferase: M271_23915.
(7) N-Succinyl-LL-2,6-diaminoheptanedioate <=> LL-2,6-Diaminoheptanedioate. N-Succinyl-LL-2,6-diaminoheptanedioate + H2O <=> Succinate + LL-2,6-Diaminoheptanedioate (R02734, EC 3.5.1.18). Catalysed by succinyl-diaminopimelate desuccinylase: M271_01740, M271_18225, M271_46745.
(8) LL-2,6-Diaminoheptanedioate <=> meso-2,6-Diaminoheptanedioate (R02735, EC 5.1.1.7). Catalysed by diaminopimelate epimerase: M271_15005.
(9) meso-2,6-Diaminoheptanedioate <=> L-Lysine. meso-2,6-Diaminoheptanedioate <=> L-Lysine + CO2 (R00451, EC 4.1.1.20). Catalysed by diaminopimelate decarboxylase: M271_11650, M271_17170, M271_29305, M271_37770, M271_38705.

Cobalamin biosynthesis, cobyrinate a,c-diamide => cobalamin (module M00122, complete in this genome)
(1) Cob(II)yrinate a,c diamide <=> Adenosyl cobyrinate a,c diamide. 2 ATP + 2 Cob(II)yrinate a,c diamide + [Reduced NADPH---hemoprotein reductase] <=> 2 Triphosphate + 2 Adenosyl cobyrinate a,c diamide + [Oxidized NADPH---hemoprotein reductase] (R12184, EC 2.5.1.17). Catalysed by cob(I)alamin adenosyltransferase: M271_17040; cob(I)alamin adenosyltransferase: M271_36990.
(2) Adenosyl cobyrinate a,c diamide <=> Adenosyl cobyrinate hexaamide. Adenosyl cobyrinate a,c diamide + 4 L-Glutamine + 4 ATP + 4 H2O <=> Adenosyl cobyrinate hexaamide + 4 L-Glutamate + 4 Orthophosphate + 4 ADP (R05225, EC 6.3.5.10). Catalysed by adenosylcobyric acid synthase: M271_36995.
(3) Adenosyl cobyrinate hexaamide <=> Adenosyl cobinamide. ATP + Adenosyl cobyrinate hexaamide + (R)-1-Aminopropan-2-ol <=> ADP + Orthophosphate + Adenosyl cobinamide (R07302, EC 6.3.1.10). Catalysed by adenosylcobinamide-phosphate synthase: M271_37000.
(4) Adenosyl cobinamide <=> Adenosyl cobinamide phosphate. Adenosyl cobinamide + ATP <=> Adenosyl cobinamide phosphate + ADP (R05221, EC 2.7.1.156). Catalysed by adenosylcobinamide kinase / adenosylcobinamide-phosphate guanylyltransferase: M271_35515. Alternatively: Adenosyl cobinamide + GTP <=> Adenosyl cobinamide phosphate + GDP (R06558, EC 2.7.1.156). Catalysed by adenosylcobinamide kinase / adenosylcobinamide-phosphate guanylyltransferase: M271_35515.
Alternative to steps 3-4: Adenosyl cobyrinate hexaamide <=> Adenosyl cobinamide phosphate. Adenosyl cobyrinate hexaamide + D-1-Aminopropan-2-ol O-phosphate + ATP <=> Adenosyl cobinamide phosphate + ADP + Orthophosphate (R06529, EC 6.3.1.10). Catalysed by adenosylcobinamide-phosphate synthase: M271_37000.
(5) Adenosyl cobinamide phosphate <=> Adenosine-GDP-cobinamide. Adenosyl cobinamide phosphate + GTP <=> Adenosine-GDP-cobinamide + Diphosphate (R05222, EC 2.7.7.62). Catalysed by adenosylcobinamide kinase / adenosylcobinamide-phosphate guanylyltransferase: M271_35515.
(6) New starting compound: Dimethylbenzimidazole <=> N1-(5-Phospho-alpha-D-ribosyl)-5,6-dimethylbenzimidazole. Nicotinate D-ribonucleotide + Dimethylbenzimidazole <=> Nicotinate + N1-(5-Phospho-alpha-D-ribosyl)-5,6-dimethylbenzimidazole + H+ (R04148, EC 2.4.2.21). Catalysed by nicotinate-nucleotide--dimethylbenzimidazole phosphoribosyltransferase: M271_35510.
(7) N1-(5-Phospho-alpha-D-ribosyl)-5,6-dimethylbenzimidazole <=> alpha-Ribazole. N1-(5-Phospho-alpha-D-ribosyl)-5,6-dimethylbenzimidazole + H2O <=> alpha-Ribazole + Orthophosphate (R04594, EC 3.1.3.73). Catalysed by ribonuclease H / adenosylcobalamin/alpha-ribazole phosphatase: M271_34195.
(8) Adenosine-GDP-cobinamide + alpha-Ribazole <=> Cobamide coenzyme. Cobamide coenzyme + GMP <=> Adenosine-GDP-cobinamide + alpha-Ribazole (R05223, EC 2.7.8.26). Catalysed by adenosylcobinamide-GDP ribazoletransferase: M271_35505.

Riboflavin biosynthesis, plants and bacteria, GTP => riboflavin/FMN/FAD (module M00125, complete in this genome)
(1) GTP <=> 2,5-Diamino-6-(5-phospho-D-ribosylamino)pyrimidin-4(3H)-one. GTP + 4 H2O <=> Formate + 2,5-Diamino-6-(5-phospho-D-ribosylamino)pyrimidin-4(3H)-one + 2 Orthophosphate (R00425, EC 3.5.4.25). Catalysed by GTP cyclohydrolase II: M271_38235; 3,4-dihydroxy 2-butanone 4-phosphate synthase / GTP cyclohydrolase II: M271_10010.
(2) 2,5-Diamino-6-(5-phospho-D-ribosylamino)pyrimidin-4(3H)-one <=> 5-Amino-6-(5'-phosphoribosylamino)uracil. 2,5-Diamino-6-(5-phospho-D-ribosylamino)pyrimidin-4(3H)-one + H2O <=> 5-Amino-6-(5'-phosphoribosylamino)uracil + Ammonia (R03459, EC 3.5.4.26). Catalysed by diaminohydroxyphosphoribosylaminopyrimidine deaminase / 5-amino-6-(5-phosphoribosylamino)uracil reductase: M271_10020, M271_20465, M271_25790.
(3) 5-Amino-6-(5'-phosphoribosylamino)uracil <=> 5-Amino-6-(5'-phospho-D-ribitylamino)uracil. 5-Amino-6-(5'-phospho-D-ribitylamino)uracil + NADP+ <=> 5-Amino-6-(5'-phosphoribosylamino)uracil + NADPH + H+ (R03458, EC 1.1.1.193). Catalysed by diaminohydroxyphosphoribosylaminopyrimidine deaminase / 5-amino-6-(5-phosphoribosylamino)uracil reductase: M271_10020, M271_20465, M271_25790.
(4) 5-Amino-6-(5'-phospho-D-ribitylamino)uracil <=> 5-Amino-6-(1-D-ribitylamino)uracil. 5-Amino-6-(5'-phospho-D-ribitylamino)uracil + H2O <=> 5-Amino-6-(1-D-ribitylamino)uracil + Orthophosphate (R07280, EC 3.1.3.104). Catalysed by FMN hydrolase / 5-amino-6-(5-phospho-D-ribitylamino)uracil phosphatase: M271_08195, M271_31085.
(5) New starting compound: D-Ribulose 5-phosphate <=> L-3,4-Dihydroxybutan-2-one 4-phosphate. D-Ribulose 5-phosphate <=> L-3,4-Dihydroxybutan-2-one 4-phosphate + Formate (R07281, EC 4.1.99.12). Catalysed by 3,4-dihydroxy 2-butanone 4-phosphate synthase / GTP cyclohydrolase II: M271_10010.
(6) 5-Amino-6-(1-D-ribitylamino)uracil + L-3,4-Dihydroxybutan-2-one 4-phosphate <=> 6,7-Dimethyl-8-(D-ribityl)lumazine. 5-Amino-6-(1-D-ribitylamino)uracil + L-3,4-Dihydroxybutan-2-one 4-phosphate <=> 6,7-Dimethyl-8-(D-ribityl)lumazine + 2 H2O + Orthophosphate (R04457, EC 2.5.1.78). Catalysed by 6,7-dimethyl-8-ribityllumazine synthase: M271_10005.
(7) 6,7-Dimethyl-8-(D-ribityl)lumazine <=> Riboflavin. 2 6,7-Dimethyl-8-(D-ribityl)lumazine <=> Riboflavin + 5-Amino-6-(1-D-ribitylamino)uracil (R00066, EC 2.5.1.9). Catalysed by riboflavin synthase: M271_10015.
(8) Riboflavin <=> FMN. ATP + Riboflavin <=> ADP + FMN (R00549, EC 2.7.1.26). Catalysed by riboflavin kinase / FMN adenylyltransferase: M271_15410.
(9) FMN <=> FAD. ATP + FMN <=> Diphosphate + FAD (R00161, EC 2.7.7.2). Catalysed by riboflavin kinase / FMN adenylyltransferase: M271_15410.

Gluconeogenesis, oxaloacetate => fructose-6P (module M00003, complete in this genome)
(1) Oxaloacetate <=> Phosphoenolpyruvate. GTP + Oxaloacetate <=> GDP + Phosphoenolpyruvate + CO2 (R00431, EC 4.1.1.32). Catalysed by phosphoenolpyruvate carboxykinase (GTP): M271_19085. Alternatively: ITP + Oxaloacetate <=> IDP + Phosphoenolpyruvate + CO2 (R00726, EC 4.1.1.32). Catalysed by phosphoenolpyruvate carboxykinase (GTP): M271_19085.
(2) Phosphoenolpyruvate <=> 2-Phospho-D-glycerate. Reaction R00658 (eno), as in step 9 of module M00001.
(3) 2-Phospho-D-glycerate <=> 3-Phospho-D-glycerate. Reaction R01518 (gpmA), as in step 8 of module M00001.
(4) 3-Phospho-D-glycerate <=> 3-Phospho-D-glyceroyl phosphate. Reaction R01512 (pgk), as in step 7 of module M00001.
(5) 3-Phospho-D-glyceroyl phosphate <=> D-Glyceraldehyde 3-phosphate. Reaction R01061 (M271_04370, gapA), as in step 6 of module M00001.
(6) D-Glyceraldehyde 3-phosphate <=> Glycerone phosphate. Reaction R01015 (M271_36625), as in step 5 of module M00001.
(7) Glycerone phosphate + D-Glyceraldehyde 3-phosphate <=> D-Fructose 1,6-bisphosphate. Reaction R01068 (M271_06170, M271_23840), as in step 4 of module M00001.
(8) D-Fructose 1,6-bisphosphate <=> D-Fructose 6-phosphate. D-Fructose 1,6-bisphosphate + H2O <=> D-Fructose 6-phosphate + Orthophosphate (R00762, EC 3.1.3.11). Catalysed by fructose-1,6-bisphosphatase II: glpX (M271_18705).

C5 isoprenoid biosynthesis, non-mevalonate pathway (module M00096, complete in this genome)
(1) D-Glyceraldehyde 3-phosphate + Pyruvate <=> 1-Deoxy-D-xylulose 5-phosphate. Pyruvate + D-Glyceraldehyde 3-phosphate <=> 1-Deoxy-D-xylulose 5-phosphate + CO2 (R05636, EC 2.2.1.7). Catalysed by 1-deoxy-D-xylulose-5-phosphate synthase: M271_11145, M271_14360, M271_38025.
(2) 1-Deoxy-D-xylulose 5-phosphate <=> 2-C-Methyl-D-erythritol 4-phosphate. 2-C-Methyl-D-erythritol 4-phosphate + NADP+ <=> 1-Deoxy-D-xylulose 5-phosphate + NADPH + H+ (R05688, EC 1.1.1.267). Catalysed by 1-deoxy-D-xylulose-5-phosphate reductoisomerase: M271_15485.
(3) 2-C-Methyl-D-erythritol 4-phosphate <=> 4-(Cytidine 5'-diphospho)-2-C-methyl-D-erythritol. 2-C-Methyl-D-erythritol 4-phosphate + CTP <=> 4-(Cytidine 5'-diphospho)-2-C-methyl-D-erythritol + Diphosphate (R05633, EC 2.7.7.60). Catalysed by 2-C-methyl-D-erythritol 4-phosphate cytidylyltransferase: M271_27530.
(4) 4-(Cytidine 5'-diphospho)-2-C-methyl-D-erythritol <=> 2-Phospho-4-(cytidine 5'-diphospho)-2-C-methyl-D-erythritol. 4-(Cytidine 5'-diphospho)-2-C-methyl-D-erythritol + ATP <=> 2-Phospho-4-(cytidine 5'-diphospho)-2-C-methyl-D-erythritol + ADP (R05634, EC 2.7.1.148). Catalysed by 4-diphosphocytidyl-2-C-methyl-D-erythritol kinase: M271_19735.
(5) 2-Phospho-4-(cytidine 5'-diphospho)-2-C-methyl-D-erythritol <=> 2-C-Methyl-D-erythritol 2,4-cyclodiphosphate. 2-Phospho-4-(cytidine 5'-diphospho)-2-C-methyl-D-erythritol <=> 2-C-Methyl-D-erythritol 2,4-cyclodiphosphate + CMP (R05637, EC 4.6.1.12). Catalysed by 2-C-methyl-D-erythritol 2,4-cyclodiphosphate synthase: M271_27535.
(6) 2-C-Methyl-D-erythritol 2,4-cyclodiphosphate <=> 1-Hydroxy-2-methyl-2-butenyl 4-diphosphate. 2-C-Methyl-D-erythritol 2,4-cyclodiphosphate + 2 Reduced ferredoxin <=> 1-Hydroxy-2-methyl-2-butenyl 4-diphosphate + H2O + 2 Oxidized ferredoxin (R08689, EC 1.17.7.1). Catalysed by (E)-4-hydroxy-3-methylbut-2-enyl-diphosphate synthase: M271_38020. Alternatively: 1-Hydroxy-2-methyl-2-butenyl 4-diphosphate + H2O + Oxidized flavodoxin <=> 2-C-Methyl-D-erythritol 2,4-cyclodiphosphate + Reduced flavodoxin (R10859, EC 1.17.7.3). Catalysed by (E)-4-hydroxy-3-methylbut-2-enyl-diphosphate synthase: M271_38020.
(7) 1-Hydroxy-2-methyl-2-butenyl 4-diphosphate <=> Isopentenyl diphosphate. 1-Hydroxy-2-methyl-2-butenyl 4-diphosphate + 2 Reduced ferredoxin + 2 H+ <=> Isopentenyl diphosphate + 2 Oxidized ferredoxin + H2O (R05884, EC 1.17.7.4). Catalysed by 4-hydroxy-3-methylbut-2-en-1-yl diphosphate reductase: M271_18680, M271_38035.
(8) Isopentenyl diphosphate <=> Dimethylallyl diphosphate (R01123, EC 5.3.3.2). Catalysed by isopentenyl-diphosphate Delta-isomerase: M271_11295.

Lysine degradation, bacteria, L-lysine => glutarate => succinate/acetyl-CoA (module M00957, complete in this genome)
(1) L-Lysine <=> 5-Aminopentanamide. L-Lysine + Oxygen <=> 5-Aminopentanamide + CO2 + H2O (R00449, EC 1.13.12.2). Catalysed by lysine 2-monooxygenase: M271_10065, M271_31700.
(2) 5-Aminopentanamide <=> 5-Aminopentanoate. 5-Aminopentanamide + H2O <=> 5-Aminopentanoate + Ammonia (R02273, EC 3.5.1.30). Catalysed by 5-aminopentanamidase: M271_04570, M271_10070.
(3) 5-Aminopentanoate <=> 5-Oxopentanoate. 5-Aminopentanoate + 2-Oxoglutarate <=> 5-Oxopentanoate + L-Glutamate (R02274, EC 2.6.1.48). Catalysed by 4-aminobutyrate aminotransferase / (S)-3-amino-2-methylpropionate transaminase / 5-aminovalerate transaminase: M271_15545.
(4) 5-Oxopentanoate <=> Glutarate. 5-Oxopentanoate + NAD+ + H2O <=> Glutarate + NADH + H+ (R02401, EC 1.2.1.20). Catalysed by succinate-semialdehyde dehydrogenase / glutarate-semialdehyde dehydrogenase: M271_03735, M271_05060, gabD2 (M271_28265), M271_38185, M271_39180.
(5) Glutarate + 2-Oxoglutarate <=> (S)-2-Hydroxyglutarate + Succinate. Reaction R12216. No gene is listed for this step.
(6) (S)-2-Hydroxyglutarate <=> 2-Oxoglutarate. (S)-2-Hydroxyglutarate + Quinone <=> 2-Oxoglutarate + Hydroquinone (R12217, EC 1.1.5.13). Catalysed by (S)-2-hydroxyglutarate dehydrogenase: M271_23060.
(7) From the product of step 4: Glutarate <=> Glutaryl-CoA. Reaction R13035. No gene is listed for this step.
(8) Glutaryl-CoA <=> Crotonoyl-CoA. Glutaryl-CoA + Electron-transferring flavoprotein <=> Crotonoyl-CoA + Reduced electron-transferring flavoprotein + CO2 (R02488, EC 1.3.8.6). Catalysed by glutaryl-CoA dehydrogenase: M271_37615, M271_48970.
(9) Crotonoyl-CoA <=> (S)-3-Hydroxybutanoyl-CoA. Reaction R03026 (M271_16510, M271_12180, M271_11395), as in step 26 of module M00087.
(10) (S)-3-Hydroxybutanoyl-CoA <=> Acetoacetyl-CoA. Reaction R01975 (M271_11395), as in step 27 of module M00087.
(11) Acetoacetyl-CoA <=> Acetyl-CoA. Reaction R00238 (M271_00505, M271_06305, M271_08545, M271_11400, M271_12355, M271_16960, M271_29240, M271_34000, M271_43375, M271_44190, M271_44235, M271_44270, M271_00520, M271_00795, M271_14340, M271_49460, M271_50570), as in step 28 of module M00087.

Heme biosynthesis, bacteria, glutamyl-tRNA => coproporphyrin III => heme (module M00926, complete in this genome)
(1) L-Glutamyl-tRNA(Glu) <=> (S)-4-Amino-5-oxopentanoate. L-Glutamyl-tRNA(Glu) + NADPH + H+ <=> (S)-4-Amino-5-oxopentanoate + tRNA(Glu) + NADP+ (R04109, EC 1.2.1.70). Catalysed by glutamyl-tRNA reductase: M271_22475.
(2) (S)-4-Amino-5-oxopentanoate <=> 5-Aminolevulinate. 5-Aminolevulinate <=> (S)-4-Amino-5-oxopentanoate (R02272, EC 5.4.3.8). Catalysed by glutamate-1-semialdehyde 2,1-aminomutase: M271_22325, M271_34115, M271_40940.
(3) 5-Aminolevulinate <=> Porphobilinogen. 2 5-Aminolevulinate <=> Porphobilinogen + 2 H2O (R00036, EC 4.2.1.24). Catalysed by porphobilinogen synthase: M271_22460, M271_24170.
(4) Porphobilinogen <=> Hydroxymethylbilane. 4 Porphobilinogen + H2O <=> Hydroxymethylbilane + 4 Ammonia (R00084, EC 2.5.1.61). Catalysed by hydroxymethylbilane synthase: M271_13350, M271_22470, M271_24175.
(5) Hydroxymethylbilane <=> Uroporphyrinogen III. Hydroxymethylbilane <=> Uroporphyrinogen III + H2O (R03165, EC 4.2.1.75). Catalysed by uroporphyrinogen-III synthase: M271_30020; uroporphyrinogen III methyltransferase / synthase: M271_22465.
(6) Uroporphyrinogen III <=> Coproporphyrinogen III. Uroporphyrinogen III <=> Coproporphyrinogen III + 4 CO2 (R03197, EC 4.1.1.37). Catalysed by uroporphyrinogen decarboxylase: M271_14320, M271_39490.
(7) Coproporphyrinogen III <=> Coproporphyrin III. Coproporphyrinogen III + 3 Oxygen <=> Coproporphyrin III + 3 Hydrogen peroxide (R04178, EC 1.3.3.15). Catalysed by protoporphyrinogen/coproporphyrinogen III oxidase: M271_14280.
(8) Coproporphyrin III <=> Fe-coproporphyrin III. Fe-coproporphyrin III + 2 H+ <=> Coproporphyrin III + Fe2+ (R11329, EC 4.99.1.9). Catalysed by protoporphyrin/coproporphyrin ferrochelatase: M271_14745.
(9) Fe-coproporphyrin III <=> Heme. Fe-coproporphyrin III + 2 Hydrogen peroxide <=> Heme + 2 CO2 + 4 H2O (R11522, EC 1.3.98.5). Catalysed by hydrogen peroxide-dependent heme synthase: M271_14275.

Deoxyribonucleotide biosynthesis, ADP/GDP/CDP/UDP => dATP/dGTP/dCTP/dUTP (module M00053, complete in this genome)
(1) ADP <=> dADP. dADP + Thioredoxin disulfide + H2O <=> Thioredoxin + ADP (R02017, EC 1.17.4.1). Catalysed by ribonucleoside-diphosphate reductase alpha chain: M271_14950, M271_17790; ribonucleoside-diphosphate reductase beta chain: M271_17795.
(2) dADP <=> dATP. ATP + dADP <=> ADP + dATP (R01137, EC 2.7.4.6). Catalysed by nucleoside-diphosphate kinase: M271_32195.
(3) New starting compound: GDP <=> dGDP. dGDP + Thioredoxin disulfide + H2O <=> GDP + Thioredoxin (R02019, EC 1.17.4.1). Catalysed by ribonucleoside-diphosphate reductase alpha chain: M271_14950, M271_17790; ribonucleoside-diphosphate reductase beta chain: M271_17795.
(4) dGDP <=> dGTP. ATP + dGDP <=> ADP + dGTP (R01857, EC 2.7.4.6). Catalysed by nucleoside-diphosphate kinase: M271_32195.
(5) New starting compound: CDP <=> dCDP. dCDP + Thioredoxin disulfide + H2O <=> Thioredoxin + CDP (R02024, EC 1.17.4.1). Catalysed by ribonucleoside-diphosphate reductase alpha chain: M271_14950, M271_17790; ribonucleoside-diphosphate reductase beta chain: M271_17795.
(6) dCDP <=> dCTP. ATP + dCDP <=> ADP + dCTP (R02326, EC 2.7.4.6). Catalysed by nucleoside-diphosphate kinase: M271_32195.
(7) New starting compound: UDP <=> dUDP. dUDP + Thioredoxin disulfide + H2O <=> Thioredoxin + UDP (R02018, EC 1.17.4.1). Catalysed by ribonucleoside-diphosphate reductase alpha chain: M271_14950, M271_17790; ribonucleoside-diphosphate reductase beta chain: M271_17795.
(8) dUDP <=> dUTP. ATP + dUDP <=> ADP + dUTP (R02331, EC 2.7.4.6). Catalysed by nucleoside-diphosphate kinase: M271_32195.

Siroheme biosynthesis, glutamyl-tRNA => siroheme (module M00846, complete in this genome)
(1) L-Glutamyl-tRNA(Glu) <=> (S)-4-Amino-5-oxopentanoate. Reaction R04109 (M271_22475), as in step 1 of module M00926.
(2) (S)-4-Amino-5-oxopentanoate <=> 5-Aminolevulinate. Reaction R02272 (M271_22325, M271_34115, M271_40940), as in step 2 of module M00926.
(3) 5-Aminolevulinate <=> Porphobilinogen. Reaction R00036 (M271_22460, M271_24170), as in step 3 of module M00926.
(4) Porphobilinogen <=> Hydroxymethylbilane. Reaction R00084 (M271_13350, M271_22470, M271_24175), as in step 4 of module M00926.
(5) Hydroxymethylbilane <=> Uroporphyrinogen III. Reaction R03165 (M271_30020, M271_22465), as in step 5 of module M00926.
(6) Uroporphyrinogen III <=> Precorrin 2. 2 S-Adenosyl-L-methionine + Uroporphyrinogen III <=> 2 S-Adenosyl-L-homocysteine + Precorrin 2 (R03194, EC 2.1.1.107). Catalysed by uroporphyrin-III C-methyltransferase / precorrin-2 dehydrogenase / sirohydrochlorin ferrochelatase: M271_10610; uroporphyrinogen III methyltransferase / synthase: M271_22465.
(7) Precorrin 2 <=> Sirohydrochlorin. Precorrin 2 + NAD+ <=> Sirohydrochlorin + NADH + H+ (R03947, EC 1.3.1.76). Catalysed by uroporphyrin-III C-methyltransferase / precorrin-2 dehydrogenase / sirohydrochlorin ferrochelatase: M271_10610.
(8) Sirohydrochlorin <=> Siroheme. Siroheme + 2 H+ <=> Fe2+ + Sirohydrochlorin (R02864, EC 4.99.1.4). Catalysed by uroporphyrin-III C-methyltransferase / precorrin-2 dehydrogenase / sirohydrochlorin ferrochelatase: M271_10610.

Trans-cinnamate degradation, trans-cinnamate => acetyl-CoA (module M00545, complete in this genome)
(1) trans-Cinnamate <=> cis-3-(3-Carboxyethenyl)-3,5-cyclohexadiene-1,2-diol. trans-Cinnamate + Oxygen + NADH + H+ <=> cis-3-(3-Carboxyethenyl)-3,5-cyclohexadiene-1,2-diol + NAD+ (R06783, EC 1.14.12.19). Catalysed by 3-phenylpropionate/trans-cinnamate dioxygenase ferredoxin reductase component: M271_33065, M271_35825, M271_43615; 3-phenylpropionate/trans-cinnamate dioxygenase ferredoxin component: M271_36720.
(2) cis-3-(3-Carboxyethenyl)-3,5-cyclohexadiene-1,2-diol <=> trans-2,3-Dihydroxycinnamate. Reaction R06785. No gene is listed for this step.
(3) From the substrate of step 1: trans-Cinnamate <=> trans-3-Hydroxycinnamate. Reaction R06781. No gene is listed for this step.
(4) trans-3-Hydroxycinnamate <=> trans-2,3-Dihydroxycinnamate. trans-3-Hydroxycinnamate + Oxygen + NADH + H+ <=> trans-2,3-Dihydroxycinnamate + H2O + NAD+ (R06787, EC 1.14.13.127). Catalysed by 3-(3-hydroxy-phenyl)propionate hydroxylase: M271_00805, M271_05905, M271_39040.
(5) trans-2,3-Dihydroxycinnamate <=> 2-Hydroxy-6-ketononatrienedioate. trans-2,3-Dihydroxycinnamate + Oxygen <=> 2-Hydroxy-6-ketononatrienedioate (R06788, EC 1.13.11.16). Catalysed by 2,3-dihydroxyphenylpropionate 1,2-dioxygenase: M271_04215.
(6) 2-Hydroxy-6-ketononatrienedioate <=> 2-Hydroxy-2,4-pentadienoate. 2-Hydroxy-6-ketononatrienedioate + H2O <=> 2-Hydroxy-2,4-pentadienoate + Fumarate (R06789, EC 3.7.1.14). Catalysed by 2-hydroxy-6-oxonona-2,4-dienedioate hydrolase: M271_04220.
(7) 2-Hydroxy-2,4-pentadienoate <=> 4-Hydroxy-2-oxopentanoate. 2-Hydroxy-2,4-pentadienoate + H2O <=> 4-Hydroxy-2-oxopentanoate (R02601, EC 4.2.1.80). Catalysed by 2-keto-4-pentenoate hydratase: M271_00320, M271_09220, M271_50385.
(8) 4-Hydroxy-2-oxopentanoate <=> Acetaldehyde. Acetaldehyde + Pyruvate <=> 4-Hydroxy-2-oxopentanoate (R00750, EC 4.1.3.39). Catalysed by 4-hydroxy 2-oxovalerate aldolase: M271_00330, M271_09210, M271_50390.
(9) Acetaldehyde <=> Acetyl-CoA. Acetaldehyde + CoA + NAD+ <=> Acetyl-CoA + NADH + H+ (R00228, EC 1.2.1.10). Catalysed by acetaldehyde dehydrogenase: M271_00325, M271_09215.

UDP-MurNAc biosynthesis, Fru-6P => UDP-MurNAc (module M00995, complete in this genome)
(1) D-Fructose 6-phosphate <=> D-Glucosamine 6-phosphate. L-Glutamine + D-Fructose 6-phosphate <=> L-Glutamate + D-Glucosamine 6-phosphate (R00768, EC 2.6.1.16). Catalysed by glutamine---fructose-6-phosphate transaminase (isomerizing): M271_17685, M271_21255, M271_31120.
(2) D-Glucosamine 6-phosphate <=> alpha-D-Glucosamine 1-phosphate. alpha-D-Glucosamine 1-phosphate <=> D-Glucosamine 6-phosphate (R02060, EC 5.4.2.10). Catalysed by phosphoglucosamine mutase: M271_21270.
(3) alpha-D-Glucosamine 1-phosphate <=> N-Acetyl-alpha-D-glucosamine 1-phosphate. Acetyl-CoA + alpha-D-Glucosamine 1-phosphate <=> CoA + N-Acetyl-alpha-D-glucosamine 1-phosphate (R05332, EC 2.3.1.157). Catalysed by bifunctional UDP-N-acetylglucosamine pyrophosphorylase / glucosamine-1-phosphate N-acetyltransferase: glmU (M271_19620).
(4) N-Acetyl-alpha-D-glucosamine 1-phosphate <=> UDP-N-acetyl-alpha-D-glucosamine. UTP + N-Acetyl-alpha-D-glucosamine 1-phosphate <=> Diphosphate + UDP-N-acetyl-alpha-D-glucosamine (R00416, EC 2.7.7.23). Catalysed by bifunctional UDP-N-acetylglucosamine pyrophosphorylase / glucosamine-1-phosphate N-acetyltransferase: glmU.
(5) UDP-N-acetyl-alpha-D-glucosamine <=> UDP-N-acetyl-3-(1-carboxyvinyl)-D-glucosamine. Phosphoenolpyruvate + UDP-N-acetyl-alpha-D-glucosamine <=> UDP-N-acetyl-3-(1-carboxyvinyl)-D-glucosamine + Orthophosphate (R00660, EC 2.5.1.7). Catalysed by UDP-N-acetylglucosamine 1-carboxyvinyltransferase: M271_14460, M271_30060.
(6) UDP-N-acetyl-3-(1-carboxyvinyl)-D-glucosamine <=> UDP-N-acetylmuramate. UDP-N-acetylmuramate + NAD+ <=> UDP-N-acetyl-3-(1-carboxyvinyl)-D-glucosamine + NADH + H+ (R03191, EC 1.3.1.98). Catalysed by UDP-N-acetylmuramate dehydrogenase: murB (M271_21740). Alternatively: UDP-N-acetylmuramate + NADP+ <=> UDP-N-acetyl-3-(1-carboxyvinyl)-D-glucosamine + NADPH + H+ (R03192, EC 1.3.1.98). Catalysed by UDP-N-acetylmuramate dehydrogenase: murB.

Ornithine biosynthesis, glutamate => ornithine (module M00028, complete in this genome)
(1) L-Glutamate <=> N-Acetyl-L-glutamate. Acetyl-CoA + L-Glutamate <=> CoA + N-Acetyl-L-glutamate (R00259, EC 2.3.1.1). Catalysed by amino-acid N-acetyltransferase: M271_27265; glutamate N-acetyltransferase / amino-acid N-acetyltransferase: M271_10775; N-acetylglutamate synthase: M271_18250.
(2) N-Acetyl-L-glutamate <=> N-Acetyl-L-glutamate 5-phosphate. ATP + N-Acetyl-L-glutamate <=> ADP + N-Acetyl-L-glutamate 5-phosphate (R02649, EC 2.7.2.8). Catalysed by acetylglutamate kinase: M271_10770.
(3) N-Acetyl-L-glutamate 5-phosphate <=> N-Acetyl-L-glutamate 5-semialdehyde. N-Acetyl-L-glutamate 5-semialdehyde + Orthophosphate + NADP+ <=> N-Acetyl-L-glutamate 5-phosphate + NADPH + H+ (R03443, EC 1.2.1.38). Catalysed by N-acetyl-gamma-glutamyl-phosphate reductase: M271_10780.
(4) N-Acetyl-L-glutamate 5-semialdehyde <=> N-Acetylornithine. N-Acetylornithine + 2-Oxoglutarate <=> N-Acetyl-L-glutamate 5-semialdehyde + L-Glutamate (R02283, EC 2.6.1.11). Catalysed by acetylornithine/N-succinyldiaminopimelate aminotransferase: argD.
(5) N-Acetylornithine <=> L-Ornithine. N-Acetylornithine + H2O <=> Acetate + L-Ornithine (R00669, EC 3.5.1.16). Catalysed by acetylornithine deacetylase: M271_01480, M271_44010. Alternatively: N-Acetylornithine + L-Glutamate <=> L-Ornithine + N-Acetyl-L-glutamate (R02282, EC 2.3.1.35). Catalysed by glutamate N-acetyltransferase / amino-acid N-acetyltransferase: M271_10775.

Threonine biosynthesis, aspartate => homoserine => threonine (module M00018, complete in this genome)
(1) L-Aspartate <=> 4-Phospho-L-aspartate. Reaction R00480 (M271_26310), as in step 1 of module M00016.
(2) 4-Phospho-L-aspartate <=> L-Aspartate 4-semialdehyde. Reaction R02291 (M271_26315, M271_32000), as in step 2 of module M00016.
(3) L-Aspartate 4-semialdehyde <=> L-Homoserine. L-Homoserine + NAD+ <=> L-Aspartate 4-semialdehyde + NADH + H+ (R01773, EC 1.1.1.3). Catalysed by homoserine dehydrogenase: M271_17165. Alternatively: L-Homoserine + NADP+ <=> L-Aspartate 4-semialdehyde + NADPH + H+ (R01775, EC 1.1.1.3). Catalysed by homoserine dehydrogenase: M271_17165.
(4) L-Homoserine <=> O-Phospho-L-homoserine. ATP + L-Homoserine <=> ADP + O-Phospho-L-homoserine (R01771, EC 2.7.1.39). Catalysed by homoserine kinase: M271_17155.
(5) O-Phospho-L-homoserine <=> L-Threonine. O-Phospho-L-homoserine + H2O <=> L-Threonine + Orthophosphate (R01466, EC 4.2.3.1). Catalysed by threonine synthase: M271_17160, M271_27845, M271_35220.

Lycopene biosynthesis, geranylgeranyl-PP => lycopene (module M00097, complete in this genome)
(1) Geranylgeranyl diphosphate <=> Prephytoene diphosphate. 2 Geranylgeranyl diphosphate <=> Diphosphate + Prephytoene diphosphate (R02065, EC 2.5.1.32). Catalysed by 15-cis-phytoene synthase: M271_11185, M271_47770, M271_50780.
(2) Prephytoene diphosphate <=> 15-cis-Phytoene. Prephytoene diphosphate <=> Diphosphate + 15-cis-Phytoene (R04218, EC 2.5.1.32). Catalysed by 15-cis-phytoene synthase: M271_11185, M271_47770, M271_50780.
(3) 15-cis-Phytoene <=> 15,9'-dicis-Phytofluene. Reaction R09653. No gene is listed for this step.
(4) 15,9'-dicis-Phytofluene <=> 9,15,9'-tricis-zeta-Carotene. Reaction R09654. No gene is listed for this step.
(5) 9,15,9'-tricis-zeta-Carotene <=> 9,9'-dicis-zeta-Carotene. Reaction R09655. No gene is listed for this step.
(6) 9,9'-dicis-zeta-Carotene <=> 7,9,9'-tricis-Neurosporene. Reaction R09656. No gene is listed for this step.
(7) 7,9,9'-tricis-Neurosporene <=> 7,9,7',9'-tetracis-Lycopene. Reaction R09658. No gene is listed for this step.
(8) 7,9,7',9'-tetracis-Lycopene <=> Lycopene. Reaction R07512. No gene is listed for this step.
(9) From the product of step 2: 15-cis-Phytoene <=> all-trans-Phytofluene. 15-cis-Phytoene + Acceptor <=> all-trans-Phytofluene + Reduced acceptor (R09692, EC 1.3.99.28, 1.3.99.29, 1.3.99.31). Catalysed by phytoene desaturase: M271_50785.
(10) all-trans-Phytofluene <=> all-trans-zeta-Carotene. all-trans-Phytofluene + Acceptor <=> all-trans-zeta-Carotene + Reduced acceptor (R04787, EC 1.3.99.28, 1.3.99.29, 1.3.99.31). Catalysed by phytoene desaturase: M271_50785.
(11) all-trans-zeta-Carotene <=> all-trans-Neurosporene. all-trans-zeta-Carotene + Reduced acceptor + Oxygen <=> all-trans-Neurosporene + 2 H2O + Acceptor (R04798, EC 1.3.99.26, 1.3.99.28, 1.3.99.31). Catalysed by phytoene desaturase: M271_50785.
(12) all-trans-Neurosporene <=> Lycopene. all-trans-Neurosporene + Reduced acceptor + Oxygen <=> Lycopene + Acceptor + 2 H2O (R04800, EC 1.3.99.26, 1.3.99.31). Catalysed by phytoene desaturase: M271_50785.

Purine degradation, xanthine => urea (module M00546, complete in this genome)
(1) Xanthine <=> Urate. Xanthine + NAD+ + H2O <=> Urate + NADH + H+ (R02103, EC 1.17.1.4). Catalysed by xanthine dehydrogenase YagR molybdenum-binding subunit: M271_04540, M271_05465, M271_38220, M271_47250, M271_47820; xanthine dehydrogenase YagS FAD-binding subunit: M271_04535, M271_05460, M271_38225, M271_47245, M271_47825; xanthine dehydrogenase YagT iron-sulfur-binding subunit: M271_02655, M271_04530, M271_05455, M271_38230.
(2) Urate <=> 5-Hydroxyisourate. Urate + Oxygen + H2O <=> 5-Hydroxyisourate + Hydrogen peroxide (R02106, EC 1.7.3.3). Catalysed by urate oxidase: M271_13630.
(3) 5-Hydroxyisourate <=> 5-Hydroxy-2-oxo-4-ureido-2,5-dihydro-1H-imidazole-5-carboxylate. 5-Hydroxyisourate + H2O <=> 5-Hydroxy-2-oxo-4-ureido-2,5-dihydro-1H-imidazole-5-carboxylate (R06601, EC 3.5.2.17). Catalysed by 5-hydroxyisourate hydrolase: M271_13635.
(4) 5-Hydroxy-2-oxo-4-ureido-2,5-dihydro-1H-imidazole-5-carboxylate <=> (S)-Allantoin. 5-Hydroxy-2-oxo-4-ureido-2,5-dihydro-1H-imidazole-5-carboxylate <=> (S)-Allantoin + CO2 (R06604, EC 4.1.1.97). Catalysed by 2-oxo-4-hydroxy-4-carboxy-5-ureidoimidazoline decarboxylase: M271_13640, M271_28630.
(5) (S)-Allantoin <=> Allantoate. (S)-Allantoin + H2O <=> Allantoate (R02425, EC 3.5.2.5). Catalysed by allantoinase: M271_01990, M271_13585.
(6) Allantoate <=> Urea. Allantoate + H2O <=> (S)-Ureidoglycolate + Urea (R02422, EC 3.5.3.4). Catalysed by allantoicase: M271_13580.

Pyrimidine deoxyribonucleotide biosynthesis, UDP => dTTP (module M00938, complete in this genome)
(1) UDP <=> dUDP. Reaction R02018 (M271_14950, M271_17790, M271_17795), as in step 7 of module M00053.
(2) dUDP <=> dUTP. Reaction R02331 (M271_32195), as in step 8 of module M00053.
(3) dUTP <=> dUMP. dUTP + H2O <=> dUMP + Diphosphate (R02100, EC 3.6.1.23). Catalysed by dUTP diphosphatase: M271_14705.
(4) dUMP <=> dTMP. 5,10-Methylenetetrahydrofolate + dUMP + NADPH + H+ <=> Tetrahydrofolate + dTMP + NADP+ (R06613, EC 2.1.1.148). Catalysed by thymidylate synthase (FAD): M271_15230.
(5) dTMP <=> dTDP. ATP + dTMP <=> ADP + dTDP (R02094, EC 2.7.4.9). Catalysed by dTMP kinase: M271_26590.
(6) dTDP <=> dTTP. ATP + dTDP <=> ADP + dTTP (R02093, EC 2.7.4.6). Catalysed by nucleoside-diphosphate kinase: M271_32195.

Adenine ribonucleotide degradation, AMP => Urate (module M00958, complete in this genome)
(1) AMP <=> IMP. Reaction R00181. No gene is listed for this step.
(2) IMP <=> Inosine. IMP + H2O <=> Inosine + Orthophosphate (R01126, EC 3.1.3.5). Catalysed by 5'-nucleotidase: M271_27320; 5'-nucleotidase: M271_30435.
(3) From the substrate of step 1: AMP <=> Adenosine. AMP + H2O <=> Adenosine + Orthophosphate (R00183, EC 3.1.3.5). Catalysed by 5'-nucleotidase: M271_27320; 5'-nucleotidase: M271_30435.
(4) Adenosine <=> Inosine. Adenosine + H2O <=> Inosine + Ammonia (R01560, EC 3.5.4.4). Catalysed by adenosine deaminase: M271_21735, M271_28895; purine-nucleoside/S-methyl-5'-thioadenosine phosphorylase / adenosine deaminase: M271_35955.
(5) Inosine <=> Hypoxanthine. Inosine + Orthophosphate <=> Hypoxanthine + alpha-D-Ribose 1-phosphate (R01863, EC 2.4.2.1). Catalysed by purine-nucleoside phosphorylase: M271_28980; purine-nucleoside/S-methyl-5'-thioadenosine phosphorylase / adenosine deaminase: M271_35955.
(6) Hypoxanthine <=> Xanthine. Hypoxanthine + NAD+ + H2O <=> Xanthine + NADH + H+ (R01768, EC 1.17.1.4). Catalysed by xanthine dehydrogenase YagR molybdenum-binding subunit: M271_04540, M271_05465, M271_38220, M271_47250, M271_47820; xanthine dehydrogenase YagS FAD-binding subunit: M271_04535, M271_05460, M271_38225, M271_47245, M271_47825; xanthine dehydrogenase YagT iron-sulfur-binding subunit: M271_02655, M271_04530, M271_05455, M271_38230.
(7) Xanthine <=> Urate. Reaction R02103 (M271_04540, M271_05465, M271_38220, M271_47250, M271_47820, M271_04535, M271_05460, M271_38225, M271_47245, M271_47825, M271_02655, M271_04530, M271_05455, M271_38230), as in step 1 of module M00546.

Menaquinone biosynthesis, futalosine pathway (module M00930, complete in this genome)
(1) Chorismate <=> 3-[(1-Carboxyvinyl)oxy]benzoate. Chorismate <=> 3-[(1-Carboxyvinyl)oxy]benzoate + H2O (R10666, EC 4.2.1.151). Catalysed by chorismate dehydratase: M271_22160.
(2) 3-[(1-Carboxyvinyl)oxy]benzoate <=> 6-Amino-6-deoxyfutalosine. S-Adenosyl-L-methionine + 3-[(1-Carboxyvinyl)oxy]benzoate + H2O <=> 6-Amino-6-deoxyfutalosine + L-Methionine + HCO3- (R10667, EC 2.5.1.120). Catalysed by aminodeoxyfutalosine synthase: M271_22260.
(3) 6-Amino-6-deoxyfutalosine <=> Futalosine. 6-Amino-6-deoxyfutalosine + H2O <=> Futalosine + Ammonia (R10695, EC 3.5.4.40). Catalysed by aminodeoxyfutalosine deaminase: M271_15600.
(4) Futalosine <=> Dehypoxanthine futalosine. Futalosine + H2O <=> Dehypoxanthine futalosine + Hypoxanthine (R08587, EC 3.2.2.26). Catalysed by futalosine hydrolase: M271_28000.
